model_Cauris2020 (icakin/Candidas): Glycolysis / Gluconeogenesis
Organism: an organism or community that the file does not name
26 reactions and 35 genes.

1. 2-Phospho-D-glycerate <=> Phosphoenolpyruvate + H2O, EC 4.2.1.11
   C00631_2-Phospho-D-glycerate <=> C00074_Phosphoenolpyruvate + C00001  (cytoplasmic)
   Genes: XP_085453107.1

2. Acetaldehyde + NAD+ + H2O => Acetate + NADH + H+, EC 1.2.1.3
   C00084_Acetaldehyde + C00003_NAD+ + C00001 => C00004_NADH + C00080_H+ + C00033_Acetate  (cytoplasmic)
   Genes: XP_085452122.1 or XP_085453865.1 or XP_085454779.1

3. Ethanol + NAD+ <=> Acetaldehyde + NADH + H+, EC 1.1.1.1, 1.1.1.71
   C00003_NAD+ + C00469_Ethanol <=> C00004_NADH + C00084_Acetaldehyde + C00080_H+  (cytoplasmic)
   Genes: XP_085450897.1 or XP_085454475.1 or XP_085455234.1 or XP_085455283.1

4. D-Glyceraldehyde 3-phosphate + Orthophosphate + NAD+ <=> 3-Phospho-D-glyceroyl phosphate + NADH + H+, EC 1.2.1.59, 1.2.1.12
   C00118_D-Glyceraldehyde 3-phosphate + C00003_NAD+ + C00009_Orthophosphate <=> C00004_NADH + C00080_H+ + C00236_3-Phospho-D-glyceroyl phosphate  (cytoplasmic)
   Genes: XP_085452549.1 or XP_085454991.1

5. Acetaldehyde + NADP+ + H2O <=> Acetate + NADPH + H+, EC 1.2.1.4
   C00084_Acetaldehyde + C00006_NADP+ + C00001 <=> C00005_NADPH + C00080_H+ + C00033_Acetate  (cytoplasmic)

6. ATP + Acetate + CoA => AMP + Diphosphate + Acetyl-CoA, EC 6.2.1.1
   C00002_ATP + C00010_CoA + C00033_Acetate => C00024_Acetyl-CoA + C00020_AMP + C00013_Diphosphate  (cytoplasmic)
   Genes: XP_085455048.1 or XP_085455661.1

7. ATP + 3-Phospho-D-glycerate <=> ADP + 3-Phospho-D-glyceroyl phosphate, EC 2.7.2.3
   C00002_ATP + C00197_3-Phospho-D-glycerate <=> C00008_ADP + C00236_3-Phospho-D-glyceroyl phosphate  (cytoplasmic)
   Genes: XP_085454186.1

8. ATP + beta-D-Glucose <=> ADP + beta-D-Glucose 6-phosphate, EC 2.7.1.2, 2.7.1.1
   C00002_ATP + C00221_beta-D-Glucose <=> C01172_beta-D-Glucose 6-phosphate + C00008_ADP  (cytoplasmic)
   Genes: XP_085450664.1 or XP_085451797.1 or XP_085455502.1

9. ADP + Phosphoenolpyruvate => ATP + Pyruvate, EC 2.7.1.40
   C00008_ADP + C00074_Phosphoenolpyruvate => C00002_ATP + C00022_Pyruvate  (cytoplasmic)
   Genes: XP_085455301.1

10. ATP + Oxaloacetate => ADP + Phosphoenolpyruvate + CO2, EC 5.1.1.24
   C00036_Oxaloacetate + C00002_ATP => C00008_ADP + C00074_Phosphoenolpyruvate + C00011  (cytoplasmic)
   Genes: XP_085454378.1

11. 2-(alpha-Hydroxyethyl)thiamine diphosphate + CO2 <=> Pyruvate + Thiamin diphosphate, EC 4.1.1.1
   C00068_Thiamin diphosphate + C00022_Pyruvate <=> C05125_2-(alpha-Hydroxyethyl)thiamine diphosphate + C00011  (cytoplasmic)
   Genes: XP_085451024.1 or XP_085451778.1 or XP_085452379.1 or XP_085453710.1 or XP_085454339.1 or XP_085455452.1

12. 2-(alpha-Hydroxyethyl)thiamine diphosphate => Acetaldehyde + Thiamin diphosphate, EC 4.1.1.1
   C05125_2-(alpha-Hydroxyethyl)thiamine diphosphate => C00068_Thiamin diphosphate + C00084_Acetaldehyde  (cytoplasmic)
   Genes: XP_085452379.1 or XP_085453710.1

13. ATP + beta-D-Fructose 6-phosphate => ADP + beta-D-Fructose 1,6-bisphosphate, EC 2.7.1.11
   C00002_ATP + C05345_beta-D-Fructose 6-phosphate => C05378_beta-D-Fructose 1,6-bisphosphate + C00008_ADP  (cytoplasmic)
   Genes: XP_085450877.1 or XP_085451508.1

14. beta-D-Fructose 1,6-bisphosphate <=> Glycerone phosphate + D-Glyceraldehyde 3-phosphate, EC 4.1.2.13
   C05378_beta-D-Fructose 1,6-bisphosphate <=> C00111_Glycerone phosphate + C00118_D-Glyceraldehyde 3-phosphate  (cytoplasmic)
   Genes: XP_085451810.1

15. D-Glyceraldehyde 3-phosphate <=> Glycerone phosphate, EC 2.4.1.205
   C00118_D-Glyceraldehyde 3-phosphate <=> C00111_Glycerone phosphate  (cytoplasmic)
   Genes: XP_085454201.1

16. beta-D-Fructose 1,6-bisphosphate + H2O => beta-D-Fructose 6-phosphate + Orthophosphate, EC 3.1.3.11
   C05378_beta-D-Fructose 1,6-bisphosphate + C00001 => C05345_beta-D-Fructose 6-phosphate + C00009_Orthophosphate  (cytoplasmic)
   Genes: XP_085451735.1

17. beta-D-Glucose 6-phosphate <=> beta-D-Fructose 6-phosphate, EC 5.3.1.9
   C01172_beta-D-Glucose 6-phosphate <=> C05345_beta-D-Fructose 6-phosphate  (cytoplasmic)
   Genes: XP_085453621.1

18. alpha-D-Glucose 6-phosphate <=> beta-D-Fructose 6-phosphate, EC 5.3.1.9
   C00668_alpha-D-Glucose 6-phosphate <=> C05345_beta-D-Fructose 6-phosphate  (cytoplasmic)
   Genes: XP_085453621.1

19. ATP + alpha-D-Glucose => ADP + alpha-D-Glucose 6-phosphate, EC 2.7.1.2, 2.7.1.1
   C00267_alpha-D-Glucose + C00002_ATP => C00008_ADP + C00668_alpha-D-Glucose 6-phosphate  (cytoplasmic)
   Genes: XP_085450664.1 or XP_085451797.1 or XP_085455502.1

20. alpha-D-Glucose 6-phosphate <=> beta-D-Glucose 6-phosphate, EC 5.3.1.9, 5.1.3.15
   C00668_alpha-D-Glucose 6-phosphate <=> C01172_beta-D-Glucose 6-phosphate  (cytoplasmic)
   Genes: XP_085451881.1 or XP_085453621.1

21. D-Glucose 1-phosphate <=> alpha-D-Glucose 6-phosphate, EC 5.4.2.2, 5.4.2.5
   C00103_D-Glucose 1-phosphate <=> C00668_alpha-D-Glucose 6-phosphate  (cytoplasmic)
   Genes: XP_085450576.1 or XP_085455242.1

22. 2-(alpha-Hydroxyethyl)thiamine diphosphate + CO2 <=> Pyruvate + Thiamin diphosphate, EC 1.2.4.1
   C00022_Pyruvate + C00068_Thiamin diphosphate <=> C00011 + C05125_2-(alpha-Hydroxyethyl)thiamine diphosphate  (mitochondria)
   Genes: XP_085451024.1 or XP_085451778.1 or XP_085452379.1 or XP_085453710.1 or XP_085454339.1 or XP_085455452.1

23. Ethanol + NAD+ <=> Acetaldehyde + NADH + H+, EC 1.1.1.1
   C00469_Ethanol + C00003_NAD+ <=> C00080_H+ + C00084_Acetaldehyde + C00004_NADH  (mitochondria)
   Genes: XP_085450897.1 or XP_085454475.1 or XP_085455234.1 or XP_085455283.1

24. Acetaldehyde + NADP+ + H2O <=> Acetate + NADPH + H+, EC 1.2.1.5
   C00001 + C00084_Acetaldehyde + C00006_NADP+ <=> C00005_NADPH + C00033_Acetate + C00080_H+  (mitochondria)

25. Acetaldehyde + NAD+ + H2O => Acetate + NADH + H+, EC 1.2.1.5, 1.2.1.3
   C00001 + C00003_NAD+ + C00084_Acetaldehyde => C00033_Acetate + C00080_H+ + C00004_NADH  (mitochondria)
   Genes: XP_085452122.1 or XP_085453865.1 or XP_085454779.1

26. 2-Phospho-D-glycerate <=> 3-Phospho-D-glycerate, EC 5.4.2.12, 5.4.2.11
   C00631_2-Phospho-D-glycerate <=> C00197_3-Phospho-D-glycerate  (cytoplasmic)
   Genes: XP_085450940.1 or XP_085455054.1